One subsystem of PlantCoreMetabolism v1.3.0 (ljs1002/Cannell-et-al-Marchantia-carbon-conversion-efficiency), a genome-scale metabolic model of an organism or community that the file does not name: 4 reactions.

1. 2.7.7.13-RXN:Mannose-1-phosphate guanylyltransferase
   0.65 GTP + MANNOSE-1P + 0.35 aGTP + H+ => GDP-MANNOSE + 0.35 aPPI + 0.65 PPi  (cytoplasm)

2. PGLUCISOM-RXN:Glucose-6-phosphate isomerase, EC 5.3.1.9
   GLC-6-P <=> FRUCTOSE-6P  (cytoplasm)

3. MANNPISOM-RXN:Mannose-6-phosphate isomerase, EC 5.3.1.8
   FRUCTOSE-6P <=> MANNOSE-6P  (cytoplasm)

4. PGLUCISOM-RXN:Glucose-6-phosphate isomerase, EC 5.3.1.9
   GLC-6-P <=> FRUCTOSE-6P  (plastid)

Subsystem: GDP-mannose biosynthesis II